One subsystem of CL_bin_14_pep (JianfengLiu1/Biohydrogen_GEMs_iMeta), a genome-scale metabolic model of an organism or community that the file does not name: 8 reactions and 9 genes.
The model file names no subsystems; reactions are grouped by the subsystem or pathway that their identifiers have in BiGG, VMH, KEGG or MetaCyc, so a group may be only a fragment of its pathway.

- ADP [cytosol] + 4 H+ [periplasm] + Phosphate [cytosol] ⇌ ATP [cytosol] + H2O [cytosol] + 3 H+ [cytosol]. ATP synthase (four protons for one ATP) (periplasm) (EC 3.6.3.14), encoded by CL_bin_14_GM000753 or (CL_bin_14_GM000753 and CL_bin_14_GM000754). MetaNetX MNXR96136.
- Nicotinamide adenine dinucleotide + Nicotinamide adenine dinucleotide phosphate - reduced → Nicotinamide adenine dinucleotide - reduced + Nicotinamide adenine dinucleotide phosphate in the cytosol. NAD transhydrogenase (EC 1.6.1.1, 1.6.1.2, 1.6.1.3), encoded by CL_bin_14_GM001936 or (CL_bin_14_GM001934 and CL_bin_14_GM001936). Rhea 11692, 11693; KEGG R00112; MetaNetX MNXR101898.
- 2 H+ [periplasm] + Nicotinamide adenine dinucleotide - reduced [cytosol] + Nicotinamide adenine dinucleotide phosphate [cytosol] → 2 H+ [cytosol] + Nicotinamide adenine dinucleotide [cytosol] + Nicotinamide adenine dinucleotide phosphate - reduced [cytosol]. NAD(P) transhydrogenase (periplasm) (EC 1.6.1.1), encoded by CL_bin_14_GM001936 or (CL_bin_14_GM001934 and CL_bin_14_GM001936). MetaNetX MNXR104805.
- H+ + Nicotinamide adenine dinucleotide phosphate - reduced + Oxidized thioredoxin → Nicotinamide adenine dinucleotide phosphate + Reduced thioredoxin in the cytosol. Thioredoxin reductase (NADPH) (EC 1.6.4.5, 1.8.1.9), encoded by CL_bin_14_GM000326 or CL_bin_14_GM001386 or CL_bin_14_GM001796. KEGG R02016; MetaNetX MNXR104766.
- 2 H+ [cytosol] + Menaquinol 8 [cytosol] + 0.5 O2 [cytosol] → H2O [cytosol] + 2 H+ [periplasm] + Menaquinone 8 [cytosol]. Cytochrome oxidase bd (menaquinol-8: 2 protons) (periplasm), no gene assigned. MetaNetX MNXR97032.
- H+ + Menaquinone 8 + Nicotinamide adenine dinucleotide - reduced → Menaquinol 8 + Nicotinamide adenine dinucleotide in the cytosol. NADH dehydrogenase (menaquinone-8 & 0 protons), encoded by CL_bin_14_GM001833. Rhea 29243, 29244; MetaNetX MNXR101863.
- Menaquinol 8 + 2 O2 → 2 H+ + Menaquinone 8 + 2 Superoxide anion in the cytosol. Quinol monooxygenase (menaquinol 8), no gene assigned. Rhea 29183, 29184; MetaNetX MNXR103393.
- H+ + Menaquinone 8 + Nicotinamide adenine dinucleotide phosphate - reduced → Menaquinol 8 + Nicotinamide adenine dinucleotide phosphate in the cytosol. NADPH Quinone Reductase (Menaquinone-8), encoded by CL_bin_14_GM001833 or CL_bin_14_GM001955. Rhea 29115, 29116; MetaNetX MNXR101892.

Subsystem: Oxidative Phosphorylation